A KEGG organism pathway
Organism: Anaplasma phagocytophilum HZ2 (Prokaryotes > Bacteria > Alphaproteobacteria > Anaplasma)
The steps and any description are KEGG's general ones. This genome's genes are matched to them by orthology.

Reaction sequence 1
(1) Acetyl-CoA + Oxaloacetate <=> Citrate. Citrate + CoA <=> Acetyl-CoA + H2O + Oxaloacetate (R00351, EC 2.3.3.1). Catalysed by citrate synthase: gltA (YYU_05690).
(2) Citrate <=> Isocitrate. Citrate <=> cis-Aconitate + H2O (R01325, EC 4.2.1.3). Catalysed by aconitate hydratase A / 2-methylisocitrate dehydratase: acnA (YYU_05145). Then: Isocitrate <=> cis-Aconitate + H2O (R01900, EC 4.2.1.3). Catalysed by aconitate hydratase A / 2-methylisocitrate dehydratase: acnA. Alternatively: Citrate <=> Isocitrate (R01324, EC 4.2.1.3). Catalysed by aconitate hydratase A / 2-methylisocitrate dehydratase: acnA.
(3) Isocitrate => 2-Oxoglutarate. Isocitrate + NADP+ <=> Oxalosuccinate + NADPH + H+ (R01899, EC 1.1.1.42). Catalysed by isocitrate dehydrogenase: YYU_05385. Then: Oxalosuccinate <=> 2-Oxoglutarate + CO2 (R00268, EC 1.1.1.42). Catalysed by isocitrate dehydrogenase: YYU_05385. Alternatively: Isocitrate + NADP+ <=> 2-Oxoglutarate + CO2 + NADPH + H+ (R00267, EC 1.1.1.42). Catalysed by isocitrate dehydrogenase: YYU_05385.
(4) 2-Oxoglutarate + Enzyme N6-(lipoyl)lysine => [Dihydrolipoyllysine-residue succinyltransferase] S-succinyldihydrolipoyllysine. 2-Oxoglutarate + Thiamin diphosphate <=> 3-Carboxy-1-hydroxypropyl-ThPP + CO2 (R00621, EC 1.2.4.2). Catalysed by 2-oxoglutarate dehydrogenase E1 component: sucA (YYU_03980). Then: 3-Carboxy-1-hydroxypropyl-ThPP + Enzyme N6-(lipoyl)lysine <=> [Dihydrolipoyllysine-residue succinyltransferase] S-succinyldihydrolipoyllysine + Thiamin diphosphate (R03316, EC 1.2.4.2). Catalysed by 2-oxoglutarate dehydrogenase E1 component: sucA. Alternatively: 2-Oxoglutarate + Enzyme N6-(lipoyl)lysine <=> [Dihydrolipoyllysine-residue succinyltransferase] S-succinyldihydrolipoyllysine + CO2 (R01700, EC 1.2.4.2). Catalysed by 2-oxoglutarate dehydrogenase E1 component: sucA.
(5) [Dihydrolipoyllysine-residue succinyltransferase] S-succinyldihydrolipoyllysine <=> Succinyl-CoA + Enzyme N6-(dihydrolipoyl)lysine. Succinyl-CoA + Enzyme N6-(dihydrolipoyl)lysine <=> CoA + [Dihydrolipoyllysine-residue succinyltransferase] S-succinyldihydrolipoyllysine (R02570, EC 2.3.1.61). Catalysed by 2-oxoglutarate dehydrogenase E2 component (dihydrolipoamide succinyltransferase): YYU_05530.
(6) Enzyme N6-(dihydrolipoyl)lysine <=> Enzyme N6-(lipoyl)lysine. Enzyme N6-(dihydrolipoyl)lysine + NAD+ <=> Enzyme N6-(lipoyl)lysine + NADH + H+ (R07618, EC 1.8.1.4). Catalysed by dihydrolipoyl dehydrogenase: YYU_00320, YYU_01900, YYU_04910.
(7) Succinyl-CoA <=> Succinate. ATP + Succinate + CoA <=> ADP + Orthophosphate + Succinyl-CoA (R00405, EC 6.2.1.5). Catalysed by succinyl-CoA synthetase alpha subunit: YYU_04830; succinyl-CoA synthetase beta subunit: sucC (YYU_04825).
(8) Succinate <=> Fumarate. Quinone + Succinate <=> Hydroquinone + Fumarate (R02164, EC 1.3.5.1). Catalysed by succinate dehydrogenase flavoprotein subunit: YYU_00775, YYU_00790; succinate dehydrogenase iron-sulfur subunit: sdhB (YYU_00780), sdhB (YYU_00795); succinate dehydrogenase cytochrome b subunit: YYU_04580; succinate dehydrogenase membrane anchor subunit: YYU_04575.
(9) Fumarate <=> (S)-Malate. (S)-Malate <=> Fumarate + H2O (R01082, EC 4.2.1.2). Catalysed by fumarate hydratase, class II: fumC (YYU_01190).
(10) (S)-Malate <=> Oxaloacetate. (S)-Malate + NAD+ <=> Oxaloacetate + NADH + H+ (R00342, EC 1.1.1.37). Catalysed by malate dehydrogenase: YYU_02990.

Reaction sequence 2
(1) Pyruvate + Thiamin diphosphate => 2-(alpha-Hydroxyethyl)thiamine diphosphate. Pyruvate + Thiamin diphosphate <=> 2-(alpha-Hydroxyethyl)thiamine diphosphate + CO2 (R00014, EC 1.2.4.1). Catalysed by pyruvate dehydrogenase E1 component subunit alpha: YYU_00410; pyruvate dehydrogenase E1 component subunit beta: YYU_06045.
(2) 2-(alpha-Hydroxyethyl)thiamine diphosphate + Enzyme N6-(lipoyl)lysine <=> [Dihydrolipoyllysine-residue acetyltransferase] S-acetyldihydrolipoyllysine + Thiamin diphosphate (R03270, EC 1.2.4.1). Catalysed by pyruvate dehydrogenase E1 component subunit alpha: YYU_00410; pyruvate dehydrogenase E1 component subunit beta: YYU_06045.
(3) [Dihydrolipoyllysine-residue acetyltransferase] S-acetyldihydrolipoyllysine <=> Acetyl-CoA + Enzyme N6-(dihydrolipoyl)lysine. Acetyl-CoA + Enzyme N6-(dihydrolipoyl)lysine <=> CoA + [Dihydrolipoyllysine-residue acetyltransferase] S-acetyldihydrolipoyllysine (R02569, EC 2.3.1.12). Catalysed by pyruvate dehydrogenase E2 component (dihydrolipoyllysine-residue acetyltransferase): YYU_05810.
  Alternative to steps 1-3: Pyruvate => Acetyl-CoA. Pyruvate + CoA + NAD+ <=> Acetyl-CoA + CO2 + NADH + H+ (R00209, EC 1.2.1.104). Catalysed by pyruvate dehydrogenase E1 component subunit alpha: YYU_00410; pyruvate dehydrogenase E1 component subunit beta: YYU_06045; dihydrolipoyl dehydrogenase: YYU_00320, YYU_01900, YYU_04910; pyruvate dehydrogenase E2 component (dihydrolipoyllysine-residue acetyltransferase): YYU_05810.
(4) Enzyme N6-(dihydrolipoyl)lysine <=> Enzyme N6-(lipoyl)lysine. Reaction R07618 (YYU_00320, YYU_01900, YYU_04910), as in step 6 of reaction sequence 1.

Name of this pathway: Citrate cycle (TCA cycle) - Anaplasma phagocytophilum HZ2
KEGG pathway apy00020
Class: Metabolism > Carbohydrate metabolism

The citrate cycle (TCA cycle, Krebs cycle) is an important aerobic pathway for the final steps of the oxidation of carbohydrates and fatty acids. The cycle starts with acetyl-CoA, the activated form of acetate, derived from glycolysis and pyruvate oxidation for carbohydrates and from beta oxidation of fatty acids. The two-carbon acetyl group in acetyl-CoA is transferred to the four-carbon compound of oxaloacetate to form the six-carbon compound of citrate. In a series of reactions two carbons in citrate are oxidized to CO2 and the reaction pathway supplies NADH for use in the oxidative phosphorylation and other metabolic processes. The pathway also supplies important precursor metabolites including 2-oxoglutarate. At the end of the cycle the remaining four-carbon part is transformed back to oxaloacetate. According to the genome sequence data, many organisms seem to lack genes for the full cycle, but contain genes for specific segments.

Modules complete in this genome
  Citrate cycle, first carbon oxidation, oxaloacetate => 2-oxoglutarate (M00010)
  Citrate cycle, second carbon oxidation, 2-oxoglutarate => oxaloacetate (M00011)
  Citrate cycle (TCA cycle, Krebs cycle) (M00009)
  Pyruvate oxidation, pyruvate => acetyl-CoA (M00307)
